AGORA2 Lactobacillus iners DSM 13335: Cell wall biosynthesis
Organism: Lactobacillus iners DSM 13335
70 reactions and 22 genes.
Reactions are grouped by the subsystem they have in other AGORA2 strains.

1. R07384 (CDPEAS)
   CMP + 2 proton + Plasmenylethanolamine <=> 1-Alkenyl-2-acylglycerol + CDP-ethanolamine(1-)  (cytoplasm)
   Genes: g.2008.peg.491

2. CDP-glycerol polyglycerophosphate glycerophosphotransferase (CDPGLYCGPT)
   N-Acetyl-beta-D-mannosaminyl-1,4-N-acetyl-D- glucosaminyldiphosphoundecaprenol + 45 CDPglycerol <=> 45 CMP + 45 proton + Prenol-45n teichoic acid  (cytoplasm)
   Genes: unknown gene and g.2008.peg.394

3. D-alanine-polyphosphoribitol ligase (ALAPGPL)
   45 D-alanine + 45 ATP + Prenol-45n teichoic acid => 45 AMP + 45 Water + 45 Diphosphate + Prenol-45n teichoic acid-alanine substituted  (cytoplasm)
   Genes: g.2008.peg.947 and g.2008.peg.333 and g.2008.peg.579 and g.2008.peg.880

4. Teichoic acid D-alanine substituted export (TECAAE)
   Peptidoglycan polymer (n-1 subunits) + Prenol-45n teichoic acid-alanine substituted <=> glycerol teichoic acid (n=45), linked, D-ala substituted + Undecaprenyl phosphate  (cytoplasm)

5. UDP-N-acetylglucosamine:undecaprenylphosphate N-acetylglucosamine -1-phosphate transferase (ACGAMT), EC 2.7.8.33
   UDP-N-acetyl-alpha-D-glucosamine(2-) + Undecaprenyl phosphate => UMP + Undecaprenyl diphospho N-acetyl-glucosamine  (cytoplasm)
   Genes: g.2008.peg.859

6. Minor teichoic acid synthesis (n=30) (TECA4S)
   Water + 30 UDP-N-acetyl-D-galactosamine(2-) + 30 UDPglucose <=> minor teichoic acid (acetylgalactosamine glucose phosphate, n=30) + 30 UDP + 30 UMP  (cytoplasm)

7. phospho-N-acetylmuramoyl-pentapeptide-transferase (gamma-glutamate) (PAPPT2), EC 2.7.8.13
   UDP-N-acetylmuramoyl-L-alanyl-gamma-D-glutamyl-L-lysyl-D-alanyl-D-alanine + Undecaprenyl phosphate => Undecaprenyl-diphospho-N-acetylmuramoyl-L-alanyl-gamma-D-glutamyl-L-lysyl-D-alanyl-D-alanine + UMP  (cytoplasm)
   Genes: g.2008.peg.491

8. UDP-N-acetylglucosamine-N-acetylmuramyl-(pentapeptide)pyrophosphoryl-undecaprenol N-acetylglucosamine transferase (UAGPT2), EC 2.4.1.227
   Undecaprenyl-diphospho-N-acetylmuramoyl-L-alanyl-gamma-D-glutamyl-L-lysyl-D-alanyl-D-alanine + UDP-N-acetyl-alpha-D-glucosamine(2-) => proton + Undecaprenyl-diphospho-N-acetylmuramoyl-(N-acetylglucosamine)-L-alanyl-gamma-D-glutamyl-L-lysyl-D-alanyl-D-alanine + UDP  (cytoplasm)
   Genes: g.2008.peg.15

9. glutamine synthetase (uaaGgla) (GLNSP2), EC 6.3.1.2
   ATP + Ammonium + Undecaprenyl-diphospho-N-acetylmuramoyl-(N-acetylglucosamine)-L-alanyl-gamma-D-glutamyl-L-lysyl-D-alanyl-D-alanine => ADP + proton + hydrogenphosphate + Undecaprenyl-diphospho-N-acetylmuramoyl-(N-acetylglucosamine)-L-alanyl-D-isoglutaminyl-L-lysyl-D-alanyl-D-alanine  (cytoplasm)
   Genes: g.2008.peg.907

10. phospho-N-acetylmuramoyl-pentapeptide-transferase (meso-2,6-diaminopimelate) (PAPPT3), EC 2.7.8.13
   Undecaprenyl phosphate + UDP-N-acetylmuramoyl-L-alanyl-D-glutamyl-meso-2,6-diaminopimeloyl-D-alanyl-D-alanine => Undecaprenyl-diphospho-N-acetylmuramoyl-L-alanyl-D-glutamyl-meso-2,6-diaminopimeloyl-D-alanyl-D-alanine + UMP  (cytoplasm)
   Genes: g.2008.peg.491

11. UDP-N-acetylglucosamine-N-acetylmuramyl-(pentapeptide)pyrophosphoryl-undecaprenol N-acetylglucosamine transferase (UAGPT3), EC 2.4.1.227
   UDP-N-acetyl-alpha-D-glucosamine(2-) + Undecaprenyl-diphospho-N-acetylmuramoyl-L-alanyl-D-glutamyl-meso-2,6-diaminopimeloyl-D-alanyl-D-alanine => proton + Undecaprenyl-diphospho-N-acetylmuramoyl-(N-acetylglucosamine)-L-ala-D-glu-meso-2,6-diaminopimeloyl-D-ala-D-ala + UDP  (cytoplasm)
   Genes: g.2008.peg.15

12. glutamine synthetase (uaagmda) (GLNSP3), EC 6.3.1.2
   ATP + Ammonium + Undecaprenyl-diphospho-N-acetylmuramoyl-(N-acetylglucosamine)-L-ala-D-glu-meso-2,6-diaminopimeloyl-D-ala-D-ala => ADP + proton + hydrogenphosphate + Undecaprenyl-diphospho-N-acetylmuramoyl-(N-acetylglucosamine)-L-alanyl-D-glutaminyl-meso-2,6-diaminopimeloyl-D-alanyl-D-alanine  (cytoplasm)
   Genes: g.2008.peg.907

13. Peptidoglycan subunit synthesis (PEPGLY)
   Peptidoglycan polymer (n-1 subunits) + proton + Undecaprenyl-diphospho-N-acetylmuramoyl-(N-acetylglucosamine)-L-ala-D-glu-meso-2,6-diaminopimeloyl-D-ala-D-ala => Peptidoglycan polymer (n subunits) + Carbon dioxide + Undecaprenyl diphosphate  (cytoplasm)
   Genes: g.2008.peg.214 or g.2008.peg.670

14. undecaprenyl-diphosphatase (UDCPDP), EC 3.6.1.27
   Water + Undecaprenyl diphosphate => proton + hydrogenphosphate + Undecaprenyl phosphate  (cytoplasm)
   Genes: g.2008.peg.29

15. Teichoic acid glucose substituted export (TECAGE)
   Peptidoglycan polymer (n-1 subunits) + Prenol-45n teichoic acid-glucose substituted <=> glycerol teichoic acid (n=45), linked, glucose substituted + Undecaprenyl phosphate  (cytoplasm)

16. Teichoic acid unsubstituted export (TECAUE)
   Peptidoglycan polymer (n-1 subunits) + Prenol-45n teichoic acid <=> glycerol teichoic acid (n=45), linked, unsubstituted + Undecaprenyl phosphate  (cytoplasm)

17. Polyglycerol-phosphate alpha-glucosyltransferase (PGPGT)
   Prenol-45n teichoic acid + 45 UDPglucose <=> 45 proton + Prenol-45n teichoic acid-glucose substituted + 45 UDP  (cytoplasm)
   Genes: g.2008.peg.706

18. Ethanolamine ammonia-lyase (ETHAAL), EC 4.3.1.7
   Ethanolamine => Acetaldehyde + Ammonium  (cytoplasm)
   Genes: g.2008.peg.9

19. glucosamine-1-phosphate N-acetyltransferase (G1PACT), EC 2.3.1.157
   Acetyl-CoA + D-Glucosamine 1-phosphate => N-Acetyl-D-glucosamine 1-phosphate + Coenzyme A + proton  (cytoplasm)
   Genes: 525328.4.561_5_4.peg

20. glutamine synthetase (uaaAgld) (GLNSP1), EC 6.3.1.2
   ATP + Ammonium + Undecaprenyl-diphospho-N-acetylmuramoyl-(N-acetylglucosamine)-L-alanyl-D-glutamyl-L-lysyl-D-alanyl-D-alanine => ADP + proton + hydrogenphosphate + Undecaprenyl-diphospho-N-acetylmuramoyl-(N-acetylglucosamine)-L-alanyl-D-glutaminyl-L-lysyl-D-alanyl-D-alanine  (cytoplasm)
   Genes: g.2008.peg.907

21. Hexadecanoyl(palmitoyl)-glycerol-3-phosphate O-acyltransferase (HDG3PACT)
   Glycerol 3-phosphate + fa6coa,Iso-C16:0 CoA Isohexadecanoyl-CoA <=> 1-hexadecanoyl-sn-glycerol 3-phosphate + Coenzyme A  (cytoplasm)
   Genes: g.2008.peg.884 and g.2008.peg.796

22. isoheptadecanoyl-UDP-glucosyltransferase (monoglucosyl) (IHDUDPMG)
   1,2-Diisoheptadecanoyl-sn-glycerol + UDPglucose <=> proton + Monoglucosyl-1,2 diisoheptadecanoylglycerol + UDP  (cytoplasm)

23. isoheptadecanoyl-UDP-glucosyltransferase (diglucosyl) (IHDUDPG)
   Monoglucosyl-1,2 diisoheptadecanoylglycerol + UDPglucose <=> Diglucosyl-1,2 diisoheptadecanoylglycerol + proton + UDP  (cytoplasm)

24. isoheptadecanoyl-lipoteichoic acid synthesis (n=24), linked, unsubstituted (TECA1SI17), EC 2.7.8.12
   24 CDPglycerol + Diglucosyl-1,2 diisoheptadecanoylglycerol <=> 24 CMP + 24 proton + Isoheptadecanoyllipoteichoic acid (n=24), linked, unsubstituted  (cytoplasm)
   Genes: g.2008.peg.394

25. Isoheptadecanoyl-lipoteichoic acid synthesis n=24 linked glucose substituted (TECA2SI17)
   Isoheptadecanoyllipoteichoic acid (n=24), linked, unsubstituted + 24 UDPglucose <=> 24 proton + Isoheptadecanoyllipoteichoic acid (n=24), linked, glucose substituted + 24 UDP  (cytoplasm)
   Genes: g.2008.peg.706

26. Isoheptadecanoyl-lipoteichoic acid synthesis n=24 unlinked D-alanine substituted (TECA3SI17)
   24 D-alanine + 24 ATP + Isoheptadecanoyllipoteichoic acid (n=24), linked, unsubstituted => 24 AMP + 24 Water + Isoheptadecanoyllipoteichoic acid (n=24), linked, D-alanine substituted + 24 Diphosphate  (cytoplasm)
   Genes: g.2008.peg.333

27. isoheptadecanoyl-lipoteichoic acid synthesis (n=24), linked, N-acetylglucosamine substituted (TECA5SI17), EC 2.7.8.-
   Isoheptadecanoyllipoteichoic acid (n=24), linked, unsubstituted + 24 UDP-N-acetyl-alpha-D-glucosamine(2-) <=> 24 proton + Isoheptadecanoyllipoteichoic acid (n=24), linked, N-acetyl-D-glucosamine + 24 UDP  (cytoplasm)
   Genes: g.2008.peg.859

28. phosphoglucosamine mutase (PGAMT), EC 5.4.2.10
   D-Glucosamine 1-phosphate <=> D-Glucosamine 6-phosphate  (cytoplasm)
   Genes: 525328.4.189_3.peg

29. Stearoyl-glycerol-3-phosphate O-acyltransferase (SGAT)
   Glycerol 3-phosphate + Stearoyl-CoA (n-C18:0CoA) => 1-octadecanoyl-sn-glycerol 3-phosphate + Coenzyme A  (cytoplasm)
   Genes: g.2008.peg.884 and g.2008.peg.796

30. Stearoyl-UDP-glucosyltransferase monoglucosyl (SUDPMGT)
   1,2-Diacyl-sn-glycerol (dioctadecanoyl, n-C18:0) + UDPglucose => proton + Monoglucosyl-1,2 distearoylglycerol + UDP  (cytoplasm)

31. Stearoyl-UDP-glucosyltransferase diglucosyl (SUDPDGT)
   Monoglucosyl-1,2 distearoylglycerol + UDPglucose => Diglucosyl-1,2 distearoylglycerol + proton + UDP  (cytoplasm)

32. stearoyl-lipoteichoic acid synthesis (n=24), linked, unsubstituted (TECA1S180), EC 2.7.8.12
   24 CDPglycerol + Diglucosyl-1,2 distearoylglycerol <=> 24 CMP + 24 proton + Stearoyllipoteichoic acid (n=24), linked, unsubstituted  (cytoplasm)
   Genes: g.2008.peg.394

33. Stearoyl-lipoteichoic acsd synthesis n=24 linked glucose substituted (TECA2S180)
   Stearoyllipoteichoic acid (n=24), linked, unsubstituted + 24 UDPglucose <=> 24 proton + Stearoyllipoteichoic acid (n=24), linked, glucose substituted + 24 UDP  (cytoplasm)
   Genes: g.2008.peg.706

34. Stearoyl-lipoteichoic acid synthesis n=24 unlinked D-alanine substituted (TECA3S180)
   24 D-alanine + 24 ATP + Stearoyllipoteichoic acid (n=24), linked, unsubstituted => 24 AMP + 24 Water + 24 Diphosphate + Stearoyllipoteichoic acid (n=24), linked, D-alanine substituted  (cytoplasm)
   Genes: g.2008.peg.333

35. stearoyl-lipoteichoic acid synthesis (n=24), linked, N-acetylglucosamine substituted (TECA5S180), EC 2.7.8.-
   Stearoyllipoteichoic acid (n=24), linked, unsubstituted + 24 UDP-N-acetyl-alpha-D-glucosamine(2-) <=> 24 proton + Stearoyllipoteichoic acid (n=24), linked, N-acetyl-D-glucosamine + 24 UDP  (cytoplasm)
   Genes: g.2008.peg.859

36. Tetradecanoyl-CoA(myristoyl)-glycerol-3-phosphate O-acyltransferase (TDG3PACT)
   Glycerol 3-phosphate + Tetradecanoyl-CoA (n-C14:0CoA) <=> 1-tetradecanoyl-sn-glycerol 3-phosphate + Coenzyme A  (cytoplasm)
   Genes: g.2008.peg.796 and g.2008.peg.884

37. myristoyl-lipoteichoic acid synthesis (n=24), linked, unsubstituted (TECA1S140), EC 2.7.8.12
   24 CDPglycerol + Diglucosyl-1,2 dimyristoylglycerol <=> 24 CMP + 24 proton + Myristoyllipoteichoic acid (n=24), linked, unsubstituted  (cytoplasm)
   Genes: g.2008.peg.394

38. Myristoyl-lipoteichoic acid synthesis n=24 linked glucose substituted (TECA2S140)
   Myristoyllipoteichoic acid (n=24), linked, unsubstituted + 24 UDPglucose <=> 24 proton + Myristoyllipoteichoic acid (n=24), linked, glucose substituted + 24 UDP  (cytoplasm)
   Genes: g.2008.peg.706

39. Myristoyl-lipoteichoic acid synthesis n=24 unlinked D-alanine substituted (TECA3S140)
   24 D-alanine + 24 ATP + Myristoyllipoteichoic acid (n=24), linked, unsubstituted => 24 AMP + 24 Water + Myristoyllipoteichoic acid (n=24), linked, D-alanine substituted + 24 Diphosphate  (cytoplasm)
   Genes: g.2008.peg.333

40. myristoyl-lipoteichoic acid synthesis (n=24), linked, N-acetylglucosamine substituted (TECA5S140), EC 2.7.8.-
   Myristoyllipoteichoic acid (n=24), linked, unsubstituted + 24 UDP-N-acetyl-alpha-D-glucosamine(2-) <=> 24 proton + Myristoyllipoteichoic acid (n=24), linked, N-acetyl-D-glucosamine + 24 UDP  (cytoplasm)
   Genes: g.2008.peg.859

41. palmitoyl-lipoteichoic acid synthesis (n=24), linked, unsubstituted (TECA1S160), EC 2.7.8.12
   24 CDPglycerol + Diglucosyl-1,2 dipalmitoylglycerol <=> 24 CMP + 24 proton + Palmitoyllipoteichoic acid (n=24), linked, unsubstituted  (cytoplasm)
   Genes: g.2008.peg.394

42. Palmitoyl-lipoteichoic acid synthesis n=24 linked glucose substituted (TECA2S160)
   Palmitoyllipoteichoic acid (n=24), linked, unsubstituted + 24 UDPglucose <=> 24 proton + Palmitoyllipoteichoic acid (n=24), linked, glucose substituted + 24 UDP  (cytoplasm)
   Genes: g.2008.peg.706

43. Palmitoyl-lipoteichoic acid synthesis n=24 unlinked D-alanine substituted (TECA3S160)
   24 D-alanine + 24 ATP + Palmitoyllipoteichoic acid (n=24), linked, unsubstituted => 24 AMP + 24 Water + Palmitoyllipoteichoic acid (n=24), linked, D-alanine substituted + 24 Diphosphate  (cytoplasm)
   Genes: g.2008.peg.333

44. palmitoyl-lipoteichoic acid synthesis (n=24), linked, N-acetylglucosamine substituted (TECA5S160), EC 2.7.8.-
   Palmitoyllipoteichoic acid (n=24), linked, unsubstituted + 24 UDP-N-acetyl-alpha-D-glucosamine(2-) <=> 24 proton + Palmitoyllipoteichoic acid (n=24), linked, N-acetyl-D-glucosamine + 24 UDP  (cytoplasm)
   Genes: g.2008.peg.859

45. anteisopentadecanoyl-lipoteichoic acid synthesis (n=24), linked, unsubstituted (TECA1SAI15), EC 2.7.8.12
   24 CDPglycerol + Diglucosyl-1,2 dianteisopentadecanoylglycerol <=> Anteisopentadecanoyllipoteichoic acid (n=24), linked, unsubstituted + 24 CMP + 24 proton  (cytoplasm)
   Genes: g.2008.peg.394

46. Anteisopentadecanoyl-lipoteichoic acid synthesis n=24 linked glucose substituted (TECA2SAI15)
   Anteisopentadecanoyllipoteichoic acid (n=24), linked, unsubstituted + 24 UDPglucose <=> Anteisopentadecanoyllipoteichoic acid (n=24), linked, glucose substituted + 24 proton + 24 UDP  (cytoplasm)
   Genes: g.2008.peg.706

47. Anteisopentadecanoyl-lipoteichoic acid synthesis n=24 unlinked D-alanine substituted (TECA3SAI15)
   Anteisopentadecanoyllipoteichoic acid (n=24), linked, unsubstituted + 24 D-alanine + 24 ATP => Anteisopentadecanoyllipoteichoic acid (n=24), linked, D-alanine substituted + 24 AMP + 24 Water + 24 Diphosphate  (cytoplasm)
   Genes: g.2008.peg.333

48. anteisopentadecanoyl-lipoteichoic acid synthesis (n=24), linked, N-acetylglucosamine substituted (TECA5SAI15), EC 2.7.8.-
   Anteisopentadecanoyllipoteichoic acid (n=24), linked, unsubstituted + 24 UDP-N-acetyl-alpha-D-glucosamine(2-) <=> Anteisopentadecanoyllipoteichoic acid (n=24), linked, N-acetyl-D-glucosamine + 24 proton + 24 UDP  (cytoplasm)
   Genes: g.2008.peg.859

49. anteisoheptadecanoyl-lipoteichoic acid synthesis (n=24), linked, unsubstituted (TECA1SAI17), EC 2.7.8.12
   24 CDPglycerol + Diglucosyl-1,2 dianteisoheptadecanoylglycerol <=> Anteisoheptadecanoyllipoteichoic acid (n=24), linked, unsubstituted + 24 CMP + 24 proton  (cytoplasm)
   Genes: g.2008.peg.394

50. Anteisoheptadecanoyl-lipoteichoic acid synthesis n=24 linked glucose substituted (TECA2SAI17)
   Anteisoheptadecanoyllipoteichoic acid (n=24), linked, unsubstituted + 24 UDPglucose <=> Anteisoheptadecanoyllipoteichoic acid (n=24), linked, glucose substituted + 24 proton + 24 UDP  (cytoplasm)
   Genes: g.2008.peg.706

51. Anteisoheptadecanoyl-lipoteichoic acid synthesis n=24 unlinked D-alanine substituted (TECA3SAI17)
   Anteisoheptadecanoyllipoteichoic acid (n=24), linked, unsubstituted + 24 D-alanine + 24 ATP => Anteisoheptadecanoyllipoteichoic acid (n=24), linked, D-alanine substituted + 24 AMP + 24 Water + 24 Diphosphate  (cytoplasm)
   Genes: g.2008.peg.333

52. anteisoheptadecanoyl-lipoteichoic acid synthesis (n=24), linked, N-acetylglucosamine substituted (TECA5SAI17), EC 2.7.8.-
   Anteisoheptadecanoyllipoteichoic acid (n=24), linked, unsubstituted + 24 UDP-N-acetyl-alpha-D-glucosamine(2-) <=> Anteisoheptadecanoyllipoteichoic acid (n=24), linked, N-acetyl-D-glucosamine + 24 proton + 24 UDP  (cytoplasm)
   Genes: g.2008.peg.859

53. isotetradecanoyl-lipoteichoic acid synthesis (n=24), linked, unsubstituted (TECA1SI14), EC 2.7.8.12
   24 CDPglycerol + Diglucosyl-1,2 diisotetradecanoylglycerol <=> 24 CMP + 24 proton + Isotetradecanoyllipoteichoic acid (n=24), linked, unsubstituted  (cytoplasm)
   Genes: g.2008.peg.394

54. Isotetradecanoyl-lipoteichoic acid synthesis n=24 linked glucose substituted (TECA2SI14)
   Isotetradecanoyllipoteichoic acid (n=24), linked, unsubstituted + 24 UDPglucose <=> 24 proton + Isotetradecanoyllipoteichoic acid (n=24), linked, glucose substituted + 24 UDP  (cytoplasm)
   Genes: g.2008.peg.706

55. Isotetradecanoyl-lipoteichoic acid synthesis n=24 unlinked D-alanine substituted (TECA3SI14)
   24 D-alanine + 24 ATP + Isotetradecanoyllipoteichoic acid (n=24), linked, unsubstituted => 24 AMP + 24 Water + Isotetradecanoyllipoteichoic acid (n=24), linked, D-alanine substituted + 24 Diphosphate  (cytoplasm)
   Genes: g.2008.peg.333

56. isotetradecanoyl-lipoteichoic acid synthesis (n=24), linked, N-acetylglucosamine substituted (TECA5SI14), EC 2.7.8.-
   Isotetradecanoyllipoteichoic acid (n=24), linked, unsubstituted + 24 UDP-N-acetyl-alpha-D-glucosamine(2-) <=> 24 proton + Isotetradecanoyllipoteichoic acid (n=24), linked, N-acetyl-D-glucosamine + 24 UDP  (cytoplasm)
   Genes: g.2008.peg.859

57. isopentadecanoyl-lipoteichoic acid synthesis (n=24), linked, unsubstituted (TECA1SI15), EC 2.7.8.12
   24 CDPglycerol + Diglucosyl-1,2 diisopentadecanoylglycerol <=> 24 CMP + 24 proton + Isopentadecanoyllipoteichoic acid (n=24), linked, unsubstituted  (cytoplasm)
   Genes: g.2008.peg.394

58. Isopentadecanoyl-lipoteichoic acid synthesis n=24 linked glucose substituted (TECA2SI15)
   Isopentadecanoyllipoteichoic acid (n=24), linked, unsubstituted + 24 UDPglucose <=> 24 proton + Isopentadecanoyllipoteichoic acid (n=24), linked, glucose substituted + 24 UDP  (cytoplasm)
   Genes: g.2008.peg.706

59. Isopentadecanoyl-lipoteichoic acid synthesis n=24 unlinked D-alanine substituted (TECA3SI15)
   24 D-alanine + 24 ATP + Isopentadecanoyllipoteichoic acid (n=24), linked, unsubstituted => 24 AMP + 24 Water + Isopentadecanoyllipoteichoic acid (n=24), linked, D-alanine substituted + 24 Diphosphate  (cytoplasm)
   Genes: g.2008.peg.333

60. isopentadecanoyl-lipoteichoic acid synthesis (n=24), linked, N-acetylglucosamine substituted (TECA5SI15), EC 2.7.8.-
   Isopentadecanoyllipoteichoic acid (n=24), linked, unsubstituted + 24 UDP-N-acetyl-alpha-D-glucosamine(2-) <=> 24 proton + Isopentadecanoyllipoteichoic acid (n=24), linked, N-acetyl-D-glucosamine + 24 UDP  (cytoplasm)
   Genes: g.2008.peg.859

61. isohexadecanoyl-lipoteichoic acid synthesis (n=24), linked, unsubstituted (TECA1SI16), EC 2.7.8.12
   24 CDPglycerol + Diglucosyl-1,2 diisohexadecanoylglycerol <=> 24 CMP + 24 proton + Isohexadecanoyllipoteichoic acid (n=24), linked, unsubstituted  (cytoplasm)
   Genes: g.2008.peg.394

62. Isohexadecanoyl-lipoteichoic acid synthesis n=24 linked glucose substituted (TECA2SI16)
   Isohexadecanoyllipoteichoic acid (n=24), linked, unsubstituted + 24 UDPglucose <=> 24 proton + Isohexadecanoyllipoteichoic acid (n=24), linked, glucose substituted + 24 UDP  (cytoplasm)
   Genes: g.2008.peg.706

63. Isohexadecanoyl-lipoteichoic acid synthesis n=24 unlinked D-alanine substituted (TECA3SI16)
   24 D-alanine + 24 ATP + Isohexadecanoyllipoteichoic acid (n=24), linked, unsubstituted => 24 AMP + 24 Water + Isohexadecanoyllipoteichoic acid (n=24), linked, D-alanine substituted + 24 Diphosphate  (cytoplasm)
   Genes: g.2008.peg.333

64. isohexadecanoyl-lipoteichoic acid synthesis (n=24), linked, N-acetylglucosamine substituted (TECA5SI16), EC 2.7.8.-
   Isohexadecanoyllipoteichoic acid (n=24), linked, unsubstituted + 24 UDP-N-acetyl-alpha-D-glucosamine(2-) <=> 24 proton + Isohexadecanoyllipoteichoic acid (n=24), linked, N-acetyl-D-glucosamine + 24 UDP  (cytoplasm)
   Genes: g.2008.peg.859

65. UDP-N-acetylenolpyruvoylglucosamine reductase (UAPGR), EC 1.1.1.158
   proton + Nicotinamide adenine dinucleotide phosphate - reduced + UDP-N-acetyl-3-O-(1-carboxyvinyl)-D-glucosamine => Nicotinamide adenine dinucleotide phosphate + UDP-N-acetylmuramate  (cytoplasm)
   Genes: g.2008.peg.697

66. UDP-N-acetylmuramoyl-L-alanine synthetase (UAMAS), EC 6.3.2.8
   L-alanine + ATP + UDP-N-acetylmuramate => ADP + proton + hydrogenphosphate + UDP-N-acetylmuramoyl-L-alanine  (cytoplasm)
   Genes: g.2008.peg.777

67. UDP-N-acetylmuramoyl-L-alanyl-D-glutamate synthetase (UAMAGS), EC 6.3.2.9
   ATP + D-Glutamate + UDP-N-acetylmuramoyl-L-alanine => ADP + proton + hydrogenphosphate + UDP-N-acetylmuramoyl-L-alanyl-D-glutamate  (cytoplasm)
   Genes: g.2008.peg.558

68. UDP-N-acetylmuramoyl-L-alanyl-D-glutamyl-meso-2,6-diaminopimelate synthetase (UAAGDS), EC 6.3.2.13
   meso-2,6-Diaminoheptanedioate + ATP + UDP-N-acetylmuramoyl-L-alanyl-D-glutamate => ADP + proton + hydrogenphosphate + UDP-N-acetylmuramoyl-L-alanyl-D-gamma-glutamyl-meso-2,6-diaminopimelate  (cytoplasm)

69. UDP-N-acetylmuramoyl-L-alanyl-D-glutamyl-meso-2,6-diaminopimeloyl-D-alanyl-D-alanine synthetase (UGMDDS), EC 6.3.2.15
   D-Alanyl-D-alanine + ATP + UDP-N-acetylmuramoyl-L-alanyl-D-gamma-glutamyl-meso-2,6-diaminopimelate => ADP + proton + hydrogenphosphate + UDP-N-acetylmuramoyl-L-alanyl-D-glutamyl-meso-2,6-diaminopimeloyl-D-alanyl-D-alanine  (cytoplasm)

70. Undecaprenyl diphosphate synthase (UDCPDPS), EC 2.5.1.31
   Farnesyl diphosphate + 8 Isopentenyl diphosphate => 8 Diphosphate + Undecaprenyl diphosphate  (cytoplasm)
   Genes: g.2008.peg.48

Genes: g.2008.peg.859, g.2008.peg.947, g.2008.peg.333, g.2008.peg.579, g.2008.peg.880, g.2008.peg.491, g.2008.peg.394, g.2008.peg.9, 525328.4.561_5_4.peg, g.2008.peg.907, g.2008.peg.884, g.2008.peg.796, g.2008.peg.214, g.2008.peg.670, 525328.4.189_3.peg, g.2008.peg.706, g.2008.peg.15, g.2008.peg.558, g.2008.peg.777, g.2008.peg.697, g.2008.peg.29, g.2008.peg.48